Pathway: Metabolic pathways - Nocardiopsis akebiae (part 5 of 8)
KEGG pathway nake01100
Organism: Nocardiopsis akebiae (Prokaryotes > Bacteria > Actinomycetota > Nocardiopsis)
Projected from a reference pathway through KEGG orthologs, so not all of it need apply to this organism.

## dTDP-D-forosamine biosynthesis (module M00802, partly present)
2. dTDP-3,4-dioxo-2,6-dideoxy-D-glucose <=> dTDP-4-oxo-2,6-dideoxy-D-glucose. dTDP-3,4-dioxo-2,6-dideoxy-D-glucose + NADPH + H+ <=> dTDP-4-oxo-2,6-dideoxy-D-glucose + NADP+ (R05526, EC 1.1.1.384). Catalysed by dTDP-3,4-didehydro-2,6-dideoxy-alpha-D-glucose 3-reductase: KGD83_01665.
3. dTDP-4-oxo-2,6-dideoxy-D-glucose <=> dTDP-4-oxo-2,3,6-trideoxy-D-glucose. dTDP-4-oxo-2,6-dideoxy-D-glucose + Reduced ferredoxin + H+ <=> dTDP-4-oxo-2,3,6-trideoxy-D-glucose + H2O + Oxidized ferredoxin (R08930, EC 4.2.1.164). Catalysed by dTDP-4-dehydro-2,6-dideoxy-D-glucose 3-dehydratase: rfbH (KGD83_01670).
4. dTDP-4-oxo-2,3,6-trideoxy-D-glucose <=> dTDP-4-amino-2,3,4,6-tetradeoxy-D-glucose. Reaction R08931. No gene is listed for this step.
5. dTDP-4-amino-2,3,4,6-tetradeoxy-D-glucose <=> dTDP-D-forosamine. Reaction R08932. No gene is listed for this step.

## Betaine degradation, bacteria, betaine => pyruvate (module M00975, partly present)
1. Betaine <=> N,N-Dimethylglycine. Reaction R13016. No gene is listed for this step.
2. N,N-Dimethylglycine <=> Sarcosine. Reaction R01564 or R01565 or R13028. No gene is listed for this step.
3. Sarcosine <=> Glycine. Sarcosine + H2O + Oxygen <=> Glycine + Formaldehyde + Hydrogen peroxide (R00610, EC 1.5.3.1). Catalysed by sarcosine oxidase: solA (KGD83_07600).
4. Glycine <=> L-Serine. Reaction R00945 (KGD83_23665), as in step 1 of module M00140.
5. L-Serine <=> Pyruvate. L-Serine <=> Pyruvate + Ammonia (R00220, EC 4.3.1.17, 4.3.1.19). Catalysed by L-serine dehydratase: KGD83_23670; threonine dehydratase: KGD83_16880.

## Guanine ribonucleotide degradation, GMP => Urate (module M00959, partly present)
1. GMP <=> Guanosine. GMP + H2O <=> Guanosine + Orthophosphate (R01227, EC 3.1.3.5). Catalysed by 5'-nucleotidase: KGD83_11775; 5'-nucleotidase / UDP-sugar diphosphatase: KGD83_05985.
2. Guanosine <=> Guanine. Guanosine + Orthophosphate <=> Guanine + alpha-D-Ribose 1-phosphate (R02147, EC 2.4.2.1). Catalysed by purine-nucleoside phosphorylase: KGD83_05470, KGD83_09385; purine-nucleoside/S-methyl-5'-thioadenosine phosphorylase / adenosine deaminase: pgeF.
3. Guanine <=> Xanthine. Reaction R01676. No gene is listed for this step.
4. Xanthine <=> Urate. Reaction R02103 (KGD83_16905, KGD83_14380, KGD83_16910, KGD83_16915), as in step 1 of module M00546.

## Thiamine salvage pathway, HMP/HET => TMP (module M00899, partly present)
1. 5-(2-Hydroxyethyl)-4-methylthiazole <=> 4-Methyl-5-(2-phosphooxyethyl)thiazole. Reaction R04448. No gene is listed for this step.
2. New starting compound: 4-Amino-5-hydroxymethyl-2-methylpyrimidine <=> 4-Amino-2-methyl-5-(phosphooxymethyl)pyrimidine. ATP + 4-Amino-5-hydroxymethyl-2-methylpyrimidine <=> ADP + 4-Amino-2-methyl-5-(phosphooxymethyl)pyrimidine (R03471, EC 2.7.1.49). Catalysed by hydroxymethylpyrimidine/phosphomethylpyrimidine kinase: thiD.
3. 4-Amino-2-methyl-5-(phosphooxymethyl)pyrimidine <=> 4-Amino-5-hydroxymethyl-2-methylpyrimidine diphosphate. Reaction R04509 (thiD), as in step 7 of module M00895.
4. 4-Amino-5-hydroxymethyl-2-methylpyrimidine diphosphate + 4-Methyl-5-(2-phosphooxyethyl)thiazole <=> Thiamin monophosphate. 4-Amino-5-hydroxymethyl-2-methylpyrimidine diphosphate + 4-Methyl-5-(2-phosphooxyethyl)thiazole <=> Diphosphate + Thiamin monophosphate (R03223, EC 2.5.1.3). Catalysed by thiamine-phosphate pyrophosphorylase: KGD83_10045.

## dTDP-D-desosamine biosynthesis (module M00797, partly present)
1. dTDP-4-oxo-6-deoxy-D-glucose <=> dTDP-4-amino-4,6-dideoxy-D-glucose. Reaction R02773. No gene is listed for this step.
2. dTDP-4-amino-4,6-dideoxy-D-glucose <=> dTDP-3-oxo-4,6-dideoxy-D-glucose. Reaction R08583. No gene is listed for this step.
3. dTDP-3-oxo-4,6-dideoxy-D-glucose <=> dTDP-3-amino-3,4,6-trideoxy-D-glucose. dTDP-3-oxo-4,6-dideoxy-D-glucose + L-Glutamate <=> dTDP-3-amino-3,4,6-trideoxy-D-glucose + 2-Oxoglutarate (R06426, EC 2.6.1.106). Catalysed by dTDP-3-amino-2,3,6-trideoxy-4-keto-D-glucose/dTDP-3-amino-3,4,6-trideoxy-alpha-D-glucose/dTDP-2,6-dideoxy-D-kanosamine transaminase: KGD83_01610.
4. dTDP-3-amino-3,4,6-trideoxy-D-glucose <=> dTDP-D-desosamine. dTDP-3-amino-3,4,6-trideoxy-D-glucose + 2 S-Adenosyl-L-methionine <=> dTDP-D-desosamine + 2 S-Adenosyl-L-homocysteine (R06427, EC 2.1.1.234). Catalysed by dTDP-3-amino-3,4,6-trideoxy-alpha-D-glucopyranose N,N-dimethyltransferase: KGD83_01495.

## dTDP-L-Rha biosynthesis, Glc-1P => dTDP-L-Rha (module M00793, partly present)
1. D-Glucose 1-phosphate <=> dTDP-glucose. dTTP + D-Glucose 1-phosphate <=> Diphosphate + dTDP-glucose (R02328, EC 2.7.7.24). Catalysed by glucose-1-phosphate thymidylyltransferase: rfbA (KGD83_01530).
2. dTDP-glucose <=> dTDP-4-oxo-6-deoxy-D-glucose. dTDP-glucose <=> dTDP-4-oxo-6-deoxy-D-glucose + H2O (R06513, EC 4.2.1.46). Catalysed by dTDP-glucose 4,6-dehydratase: rfbB (KGD83_01535), KGD83_17960.
3. dTDP-4-oxo-6-deoxy-D-glucose <=> dTDP-4-dehydro-beta-L-rhamnose. Reaction R06514. No gene is listed for this step.
4. dTDP-4-dehydro-beta-L-rhamnose <=> dTDP-L-rhamnose. Reaction R02777. No gene is listed for this step.

## Zeaxanthin biosynthesis, lycopene => beta-carotene => zeaxanthin (module M01045, partly present)
1. Lycopene <=> gamma-Carotene (R05341, EC 5.5.1.19). Catalysed by lycopene beta-cyclase: KGD83_07350.
2. gamma-Carotene <=> beta-Carotene (R03824, EC 5.5.1.19). Catalysed by lycopene beta-cyclase: KGD83_07350.
3. beta-Carotene => beta-Cryptoxanthin. Reaction R07558. No gene is listed for this step.
4. beta-Cryptoxanthin => Zeaxanthin. Reaction R07559. No gene is listed for this step.

## Further reactions
* Acetoacetyl-[acp] <=> (3R)-3-Hydroxybutanoyl-[acyl-carrier protein]. (3R)-3-Hydroxybutanoyl-[acyl-carrier protein] + NADP+ <=> Acetoacetyl-[acp] + NADPH + H+ (R04533, EC 1.1.1.100). Catalysed by 3-oxoacyl-[acyl-carrier protein] reductase: KGD83_01850, KGD83_02130, KGD83_11670, KGD83_12520, KGD83_14465, KGD83_15605, fabG (KGD83_15975), KGD83_16390, KGD83_22880, fabG (KGD83_23170).
* Butyryl-[acp] + Malonyl-[acyl-carrier protein] <=> 3-Oxohexanoyl-[acp]. Butyryl-[acp] + Malonyl-[acyl-carrier protein] <=> 3-Oxohexanoyl-[acp] + CO2 + Acyl-carrier protein (R04952, EC 2.3.1.179). Catalysed by 3-oxoacyl-[acyl-carrier-protein] synthase II: fabF, KGD83_15180, KGD83_21650.
* 3-Oxohexanoyl-[acp] <=> (3R)-3-Hydroxyhexanoyl-[acyl-carrier protein]. (3R)-3-Hydroxyhexanoyl-[acyl-carrier protein] + NADP+ <=> 3-Oxohexanoyl-[acp] + NADPH + H+ (R04953, EC 1.1.1.100). Catalysed by 3-oxoacyl-[acyl-carrier protein] reductase: KGD83_01850, KGD83_02130, KGD83_11670, KGD83_12520, KGD83_14465, KGD83_15605, fabG, KGD83_16390, KGD83_22880.
* Hexanoyl-[acp] + Malonyl-[acyl-carrier protein] <=> 3-Oxooctanoyl-[acp]. Hexanoyl-[acp] + Malonyl-[acyl-carrier protein] <=> 3-Oxooctanoyl-[acp] + CO2 + Acyl-carrier protein (R04957, EC 2.3.1.179). Catalysed by 3-oxoacyl-[acyl-carrier-protein] synthase II: fabF, KGD83_15180, KGD83_21650.
* 3-Oxooctanoyl-[acp] <=> (3R)-3-Hydroxyoctanoyl-[acyl-carrier protein]. (3R)-3-Hydroxyoctanoyl-[acyl-carrier protein] + NADP+ <=> 3-Oxooctanoyl-[acp] + NADPH + H+ (R04536, EC 1.1.1.100). Catalysed by 3-oxoacyl-[acyl-carrier protein] reductase: KGD83_01850, KGD83_02130, KGD83_11670, KGD83_12520, KGD83_14465, KGD83_15605, fabG, KGD83_16390, KGD83_22880.
* Octanoyl-[acp] + Malonyl-[acyl-carrier protein] <=> 3-Oxodecanoyl-[acp]. Octanoyl-[acp] + Malonyl-[acyl-carrier protein] <=> 3-Oxodecanoyl-[acp] + CO2 + Acyl-carrier protein (R04960, EC 2.3.1.179). Catalysed by 3-oxoacyl-[acyl-carrier-protein] synthase II: fabF, KGD83_15180, KGD83_21650.
* 3-Oxodecanoyl-[acp] <=> (3R)-3-Hydroxydecanoyl-[acyl-carrier protein]. (3R)-3-Hydroxydecanoyl-[acyl-carrier protein] + NADP+ <=> 3-Oxodecanoyl-[acp] + NADPH (R04534, EC 1.1.1.100). Catalysed by 3-oxoacyl-[acyl-carrier protein] reductase: KGD83_01850, KGD83_02130, KGD83_11670, KGD83_12520, KGD83_14465, KGD83_15605, fabG, KGD83_16390, KGD83_22880.
* Decanoyl-[acp] + Malonyl-[acyl-carrier protein] <=> 3-Oxododecanoyl-[acp]. Decanoyl-[acp] + Malonyl-[acyl-carrier protein] <=> 3-Oxododecanoyl-[acp] + CO2 + Acyl-carrier protein (R04963, EC 2.3.1.179). Catalysed by 3-oxoacyl-[acyl-carrier-protein] synthase II: fabF, KGD83_15180, KGD83_21650.
* 3-Oxododecanoyl-[acp] <=> (3R)-3-Hydroxydodecanoyl-[acyl-carrier protein]. (3R)-3-Hydroxydodecanoyl-[acyl-carrier protein] + NADP+ <=> 3-Oxododecanoyl-[acp] + NADPH + H+ (R04964, EC 1.1.1.100). Catalysed by 3-oxoacyl-[acyl-carrier protein] reductase: KGD83_01850, KGD83_02130, KGD83_11670, KGD83_12520, KGD83_14465, KGD83_15605, fabG, KGD83_16390, KGD83_22880.
* Dodecanoyl-[acyl-carrier protein] + Malonyl-[acyl-carrier protein] <=> 3-Oxotetradecanoyl-[acp]. Dodecanoyl-[acyl-carrier protein] + Malonyl-[acyl-carrier protein] <=> 3-Oxotetradecanoyl-[acp] + CO2 + Acyl-carrier protein (R04726, EC 2.3.1.179). Catalysed by 3-oxoacyl-[acyl-carrier-protein] synthase II: fabF, KGD83_15180, KGD83_21650.
* 3-Oxotetradecanoyl-[acp] <=> (3R)-3-Hydroxytetradecanoyl-[acyl-carrier protein]. (3R)-3-Hydroxytetradecanoyl-[acyl-carrier protein] + NADP+ <=> 3-Oxotetradecanoyl-[acp] + NADPH + H+ (R04566, EC 1.1.1.100). Catalysed by 3-oxoacyl-[acyl-carrier protein] reductase: KGD83_01850, KGD83_02130, KGD83_11670, KGD83_12520, KGD83_14465, KGD83_15605, fabG, KGD83_16390, KGD83_22880.
* Tetradecanoyl-[acp] + Malonyl-[acyl-carrier protein] <=> 3-Oxohexadecanoyl-[acp]. Tetradecanoyl-[acp] + Malonyl-[acyl-carrier protein] <=> 3-Oxohexadecanoyl-[acp] + CO2 + Acyl-carrier protein (R04968, EC 2.3.1.179). Catalysed by 3-oxoacyl-[acyl-carrier-protein] synthase II: fabF, KGD83_15180, KGD83_21650.
* 3-Oxohexadecanoyl-[acp] <=> (3R)-3-Hydroxypalmitoyl-[acyl-carrier protein]. (3R)-3-Hydroxypalmitoyl-[acyl-carrier protein] + NADP+ <=> 3-Oxohexadecanoyl-[acp] + NADPH + H+ (R04543, EC 1.1.1.100). Catalysed by 3-oxoacyl-[acyl-carrier protein] reductase: KGD83_01850, KGD83_02130, KGD83_11670, KGD83_12520, KGD83_14465, KGD83_15605, fabG, KGD83_16390, KGD83_22880.
* 3-Oxopropanoate <=> 3-Hydroxypropanoate. 3-Hydroxypropanoate + NADP+ <=> 3-Oxopropanoate + NADPH + H+ (R09289, EC 1.1.1.-). Catalysed by 3-hydroxypropanoate dehydrogenase: KGD83_05935.
* 3-Hydroxypropionyl-CoA <=> Propenoyl-CoA. 3-Hydroxypropionyl-CoA <=> Propenoyl-CoA + H2O (R03045, EC 4.2.1.17). Catalysed by enoyl-CoA hydratase: KGD83_24560.
* Malonyl-CoA <=> 3,5,7,9,11,13,15-Heptaoxo-hexadecanoyl-[acp]. 8 Malonyl-CoA + Acyl-carrier protein <=> 3,5,7,9,11,13,15-Heptaoxo-hexadecanoyl-[acp] + 8 CO2 + 8 CoA (R09258, EC 2.3.1.-). Catalysed by minimal PKS chain-length factor (CLF/KS beta): KGD83_03910.
* 3,5,7,9,11,13,15-Heptaoxo-hexadecanoyl-[acp] <=> 7,9,12-Octaketide intermediate 1 (R09259). Catalysed by minimal PKS chain-length factor (CLF/KS beta): KGD83_03910.
* 7,9,12-Octaketide intermediate 3 <=> Octaketide bicyclic intermediate. 7,9,12-Octaketide intermediate 3 <=> Octaketide bicyclic intermediate + H2O (R09305, EC 4.-.-.-). Catalysed by cyclase: KGD83_19390.
* Malonamoyl-[acyl-carrier protein] + Malonyl-CoA <=> 18-Carbamoyl-3,5,7,9,11,13,15,17-octaoxooctadecanoyl-[acp]. Malonamoyl-[acyl-carrier protein] + 8 Malonyl-CoA <=> 18-Carbamoyl-3,5,7,9,11,13,15,17-octaoxooctadecanoyl-[acp] + 8 CO2 + 8 CoA (R11516, EC 2.3.1.260). Catalysed by minimal PKS chain-length factor (CLF/KS beta): KGD83_03910.
* Malonyl-CoA <=> 3,5,7,9,11,13,15,17,19-Nonaoxo-eicosanoyl-[acp]. 10 Malonyl-CoA + Acyl-carrier protein <=> 3,5,7,9,11,13,15,17,19-Nonaoxo-eicosanoyl-[acp] + 10 CO2 + 10 CoA (R06643, EC 2.3.1.235, 2.3.1.-). Catalysed by minimal PKS chain-length factor (CLF/KS beta): KGD83_03910.
* Long-chain trans-2-enoyl-[acyl-carrier protein] => Long-chain acyl-[acyl-carrier protein]. Long-chain acyl-[acyl-carrier protein] + NAD+ <=> Long-chain trans-2-enoyl-[acyl-carrier protein] + NADH + H+ (R13261, EC 1.3.1.118). Catalysed by meromycolic acid enoyl-[acyl-carrier protein] reductase: fabI (KGD83_04570), fabI (KGD83_11675).
* Very-long-chain trans-2-enoyl-[acyl-carrier protein] => Very-long-chain acyl-[acyl-carrier protein]. Very-long-chain acyl-[acyl-carrier protein] + NAD+ <=> Very-long-chain trans-2-enoyl-[acyl-carrier protein] + NADH + H+ (R13265, EC 1.3.1.118). Catalysed by meromycolic acid enoyl-[acyl-carrier protein] reductase: fabI.
* Ultra-long-chain mono-unsaturated trans-2-enoyl-[acyl-carrier protein] <=> Ultra-long-chain mono-unsaturated acyl-[acyl-carrier protein]. Ultra-long-chain mono-unsaturated acyl-[acyl-carrier protein] + NAD+ <=> Ultra-long-chain mono-unsaturated trans-2-enoyl-[acyl-carrier protein] + NADH + H+ (R13269, EC 1.3.1.118). Catalysed by meromycolic acid enoyl-[acyl-carrier protein] reductase: fabI.
* Ultra-long-chain di-unsaturated trans-2-enoyl-[acyl-carrier protein] <=> Ultra-long-chain di-unsaturated acyl-[acyl-carrier protein]. Ultra-long-chain di-unsaturated acyl-[acyl-carrier protein] + NAD+ <=> Ultra-long-chain di-unsaturated trans-2-enoyl-[acyl-carrier protein] + NADH + H+ (R13273, EC 1.3.1.118). Catalysed by meromycolic acid enoyl-[acyl-carrier protein] reductase: fabI.
* Catechol <=> 2-Hydroxymuconate semialdehyde. Catechol + Oxygen <=> 2-Hydroxymuconate semialdehyde (R00816, EC 1.13.11.2). Catalysed by catechol 2,3-dioxygenase: KGD83_11925.
* 2-Hydroxymuconate <=> gamma-Oxalocrotonate (R03966, EC 5.3.2.6). Catalysed by 4-oxalocrotonate tautomerase: KGD83_15610.
* 4-Hydroxy-2-oxopentanoate <=> Pyruvate + Acetaldehyde. Acetaldehyde + Pyruvate <=> 4-Hydroxy-2-oxopentanoate (R00750, EC 4.1.3.39). Catalysed by 4-hydroxy 2-oxovalerate aldolase: KGD83_14260.
* 4-Methylcatechol <=> 2-Hydroxy-5-methyl-cis,cis-muconic semialdehyde. 4-Methylcatechol + Oxygen <=> 2-Hydroxy-5-methyl-cis,cis-muconic semialdehyde (R05295, EC 1.13.11.2). Catalysed by catechol 2,3-dioxygenase: KGD83_11925.
* 2-Hydroxy-5-methyl-cis,cis-muconate <=> 2-Oxo-5-methyl-cis-muconate (R05389, EC 5.3.2.6). Catalysed by 4-oxalocrotonate tautomerase: KGD83_15610.
* OPC8-CoA <=> trans-2-Enoyl-OPC8-CoA. OPC8-CoA + FAD <=> trans-2-Enoyl-OPC8-CoA + FADH2 (R07888, EC 1.3.3.6). Catalysed by acyl-CoA oxidase: KGD83_09510.
* 3-Oxo-OPC8-CoA <=> OPC6-CoA. OPC6-CoA + Acetyl-CoA <=> CoA + 3-Oxo-OPC8-CoA (R07891, EC 2.3.1.16). Catalysed by acetyl-CoA acyltransferase: KGD83_11395.
* OPC6-CoA <=> trans-2-Enoyl-OPC6-CoA. OPC6-CoA + FAD <=> trans-2-Enoyl-OPC6-CoA + FADH2 (R07892, EC 1.3.3.6). Catalysed by acyl-CoA oxidase: KGD83_09510.
* 3-Oxo-OPC6-CoA <=> OPC4-CoA. OPC4-CoA + Acetyl-CoA <=> CoA + 3-Oxo-OPC6-CoA (R07895, EC 2.3.1.16). Catalysed by acetyl-CoA acyltransferase: KGD83_11395.
* OPC4-CoA <=> trans-2-Enoyl-OPC4-CoA. OPC4-CoA + FAD <=> trans-2-Enoyl-OPC4-CoA + FADH2 (R07896, EC 1.3.3.6). Catalysed by acyl-CoA oxidase: KGD83_09510.
* 3-Oxo-OPC4-CoA <=> (+)-7-Isojasmonic acid CoA. (+)-7-Isojasmonic acid CoA + Acetyl-CoA <=> CoA + 3-Oxo-OPC4-CoA (R07899, EC 2.3.1.16). Catalysed by acetyl-CoA acyltransferase: KGD83_11395.
* (2S)-Ethylmalonyl-CoA <=> (2R)-Ethylmalonyl-CoA (R09979, EC 5.1.99.1). Catalysed by methylmalonyl-CoA/ethylmalonyl-CoA epimerase: mce.
* 2-Oxoglutarate <=> L-Glutamate. L-Glutamate + NADP+ + H2O <=> 2-Oxoglutarate + Ammonia + NADPH + H+ (R00248, EC 1.4.1.13, 1.4.1.4). Catalysed by glutamate dehydrogenase (NADP+): gdhA (KGD83_15340); glutamate synthase (NADPH) large chain: gltB (KGD83_09760); glutamate synthase (NADPH) small chain: KGD83_09765.
* D-Erythrose 4-phosphate + Glycerone phosphate <=> Sedoheptulose 1,7-bisphosphate. Sedoheptulose 1,7-bisphosphate <=> Glycerone phosphate + D-Erythrose 4-phosphate (R01829, EC 4.1.2.13). Catalysed by fructose-bisphosphate aldolase, class II: fbaA, KGD83_13800.
* S-Adenosylmethioninamine <=> 5'-Methylthioadenosine. S-Adenosylmethioninamine + Putrescine <=> 5'-Methylthioadenosine + Spermidine (R01920, EC 2.5.1.16). Catalysed by spermidine synthase: KGD83_25865.
* 5'-Methylthioadenosine <=> S-Methyl-5-thio-D-ribose 1-phosphate. 5'-Methylthioadenosine + Orthophosphate <=> Adenine + S-Methyl-5-thio-D-ribose 1-phosphate (R01402, EC 2.4.2.28). Catalysed by purine-nucleoside/S-methyl-5'-thioadenosine phosphorylase / adenosine deaminase: pgeF.
* Cobalt-sirohydrochlorin <=> Cobalt-factor III. Cobalt-sirohydrochlorin + S-Adenosyl-L-methionine <=> Cobalt-factor III + S-Adenosyl-L-homocysteine (R05808, EC 2.1.1.151). Catalysed by precorrin-2 C20-methyltransferase / precorrin-3B C17-methyltransferase: KGD83_17725.
* Cobalt-precorrin 4 <=> Cobalt-precorrin 5A. Cobalt-precorrin 4 + S-Adenosyl-L-methionine <=> Cobalt-precorrin 5A + S-Adenosyl-L-homocysteine (R05810, EC 2.1.1.271). Catalysed by precorrin-4/cobalt-precorrin-4 C11-methyltransferase: cobM.
* Cobalt-precorrin 6 <=> Cobalt-dihydro-precorrin 6. Cobalt-precorrin 6 + NADH + H+ <=> Cobalt-dihydro-precorrin 6 + NAD+ (R05812, EC 1.3.1.106). Catalysed by precorrin-6A/cobalt-precorrin-6A reductase: KGD83_17770.
* Cobalt-dihydro-precorrin 6 <=> Cobalt-precorrin 7. Cobalt-dihydro-precorrin 6 + S-Adenosyl-L-methionine <=> Cobalt-precorrin 7 + S-Adenosyl-L-homocysteine + CO2 (R07774, EC 2.1.1.196). Catalysed by precorrin-6B C5,15-methyltransferase / cobalt-precorrin-6B C5,C15-methyltransferase: cbiE.
* Cobalt-precorrin 7 <=> Cobalt-precorrin 8. Cobalt-precorrin 7 + S-Adenosyl-L-methionine <=> Cobalt-precorrin 8 + S-Adenosyl-L-homocysteine (R07775, EC 2.1.1.289). Catalysed by precorrin-6B C5,15-methyltransferase / cobalt-precorrin-6B C5,C15-methyltransferase: cbiE.
* Cobalt-precorrin 8 <=> Cobyrinate (R05814, EC 5.4.99.60). Catalysed by precorrin-8X/cobalt-precorrin-8 methylmutase: KGD83_17720.
* Cobyrinate <=> Cob(II)yrinate a,c diamide. Cobyrinate + 2 L-Glutamine + 2 ATP + 2 H2O <=> Cob(II)yrinate a,c diamide + 2 L-Glutamate + 2 ADP + 2 Orthophosphate (R05815, EC 6.3.5.11). Catalysed by cobyrinic acid a,c-diamide synthase: KGD83_17750.
* Isopentenyl phosphate <=> Isopentenyl diphosphate. ATP + Isopentenyl phosphate <=> ADP + Isopentenyl diphosphate (R10093, EC 2.7.4.26). Catalysed by isopentenyl phosphate kinase: KGD83_08815.
* Dolichyl phosphate D-mannose + [Protein]-L-serine <=> (Man)1 (Ser/Thr)1. Dolichyl phosphate D-mannose + [Protein]-L-serine <=> Dolichyl phosphate + G13027 (R07620, EC 2.4.1.109). Catalysed by dolichyl-phosphate-mannose-protein mannosyltransferase: KGD83_04880.
* CTP + D-Ribitol 5-phosphate <=> CDP-ribitol. CTP + D-Ribitol 5-phosphate <=> Diphosphate + CDP-ribitol (R02921, EC 2.7.7.40). Catalysed by D-ribitol-5-phosphate cytidylyltransferase: KGD83_05855.
* L-2-Aminoadipate 6-semialdehyde <=> L-2-Aminoadipate (R13037). Catalysed by L-aminoadipate-semialdehyde dehydrogenase: KGD83_15895.
* L-2-Aminoadipate <=> 2-Oxoadipate. L-2-Aminoadipate + 2-Oxoglutarate <=> 2-Oxoadipate + L-Glutamate (R01939, EC 2.6.1.39). Catalysed by 2-aminoadipate transaminase: KGD83_14370.
* D-Glycerate <=> 2-Phospho-D-glycerate. D-Glycerate + ATP <=> 2-Phospho-D-glycerate + ADP (R08572, EC 2.7.1.165). Catalysed by glycerate 2-kinase: KGD83_20820.
* Glycolate + Oxygen <=> Glyoxylate + Hydrogen peroxide (R00475, EC 1.1.3.15). Catalysed by glycolate dehydrogenase FAD-linked subunit: KGD83_15530, KGD83_22315; glycolate dehydrogenase FAD-binding subunit: KGD83_22320; glycolate dehydrogenase iron-sulfur subunit: KGD83_22325.
* Glyoxylate + L-Glutamate <=> 2-Oxoglutarate + Glycine. Glycine + 2-Oxoglutarate <=> Glyoxylate + L-Glutamate (R00372, EC 2.6.1.-). Catalysed by 2-aminoadipate transaminase: KGD83_14370.
* Glyoxylate <=> Glycine. L-Alanine + Glyoxylate <=> Pyruvate + Glycine (R00369, EC 2.6.1.-). Catalysed by 2-aminoadipate transaminase: KGD83_14370.
* Malonyl-[acp] methyl ester <=> 3-Ketoglutaryl-[acp] methyl ester. Malonyl-[acp] methyl ester + Malonyl-[acyl-carrier protein] <=> 3-Ketoglutaryl-[acp] methyl ester + CO2 + Acyl-carrier protein (R10115, EC 2.3.1.179). Catalysed by 3-oxoacyl-[acyl-carrier-protein] synthase II: fabF, KGD83_15180, KGD83_21650.
* 3-Ketoglutaryl-[acp] methyl ester <=> 3-Hydroxyglutaryl-[acp] methyl ester. 3-Ketoglutaryl-[acp] methyl ester + NADPH + H+ <=> 3-Hydroxyglutaryl-[acp] methyl ester + NADP+ (R10116, EC 1.1.1.100). Catalysed by 3-oxoacyl-[acyl-carrier protein] reductase: KGD83_01850, KGD83_02130, KGD83_11670, KGD83_12520, KGD83_14465, KGD83_15605, fabG, KGD83_16390, KGD83_22880.
* Glutaryl-[acp] methyl ester <=> 3-Ketopimeloyl-[acp] methyl ester. Glutaryl-[acp] methyl ester + Malonyl-[acyl-carrier protein] <=> 3-Ketopimeloyl-[acp] methyl ester + CO2 + Acyl-carrier protein (R10119, EC 2.3.1.179). Catalysed by 3-oxoacyl-[acyl-carrier-protein] synthase II: fabF, KGD83_15180, KGD83_21650.
* 3-Ketopimeloyl-[acp] methyl ester <=> 3-Hydroxypimeloyl-[acp] methyl ester. 3-Ketopimeloyl-[acp] methyl ester + NADPH + H+ <=> 3-Hydroxypimeloyl-[acp] methyl ester + NADP+ (R10120, EC 1.1.1.100). Catalysed by 3-oxoacyl-[acyl-carrier protein] reductase: KGD83_01850, KGD83_02130, KGD83_11670, KGD83_12520, KGD83_14465, KGD83_15605, fabG, KGD83_16390, KGD83_22880.
* D-Ribulose 1-phosphate <=> Glycerone phosphate. D-Ribulose 1-phosphate <=> Glycerone phosphate + Glycolaldehyde (R12696, EC 4.1.2.17). Catalysed by L-fuculose-phosphate aldolase: KGD83_28005.
* 2-Methoxy-6-all-trans-polyprenyl-1,4-benzoquinol <=> 5-Methoxy-2-methyl-3-(all-trans-polyprenyl)benzene-1,4-diol. S-Adenosyl-L-methionine + 2-Methoxy-6-all-trans-polyprenyl-1,4-benzoquinol <=> S-Adenosyl-L-homocysteine + 5-Methoxy-2-methyl-3-(all-trans-polyprenyl)benzene-1,4-diol (R09737, EC 2.1.1.201). Catalysed by demethylmenaquinone methyltransferase / 2-methoxy-6-polyprenyl-1,4-benzoquinol methylase: KGD83_26535.
* UDP-glucose <=> UDP-glucuronate. UDP-glucose + H2O + 2 NAD+ <=> UDP-glucuronate + 2 NADH + 2 H+ (R00286, EC 1.1.1.22). Catalysed by UDPglucose 6-dehydrogenase: KGD83_05820.
* Xylitol <=> D-Xylulose. Xylitol + NAD+ <=> D-Xylulose + NADH + H+ (R01896, EC 1.1.1.14). Catalysed by L-iditol 2-dehydrogenase: KGD83_04130.
* D-Xylulose <=> D-Xylulose 5-phosphate. ATP + D-Xylulose <=> ADP + D-Xylulose 5-phosphate (R01639, EC 2.7.1.17). Catalysed by xylulokinase: xylB (KGD83_18920).
* trans-Cinnamate <=> cis-3-(3-Carboxyethenyl)-3,5-cyclohexadiene-1,2-diol. trans-Cinnamate + Oxygen + NADH + H+ <=> cis-3-(3-Carboxyethenyl)-3,5-cyclohexadiene-1,2-diol + NAD+ (R06783, EC 1.14.12.19). Catalysed by 3-phenylpropionate/trans-cinnamate dioxygenase ferredoxin component: KGD83_10795.
* trans-3-Hydroxycinnamate <=> trans-2,3-Dihydroxycinnamate. trans-3-Hydroxycinnamate + Oxygen + NADH + H+ <=> trans-2,3-Dihydroxycinnamate + H2O + NAD+ (R06787, EC 1.14.13.127). Catalysed by 3-(3-hydroxy-phenyl)propionate hydroxylase: KGD83_16815.
* Oxaloacetate <=> L-Aspartate. L-Aspartate + 2-Oxoglutarate <=> Oxaloacetate + L-Glutamate (R00355, EC 2.6.1.1). Catalysed by aspartate aminotransferase: KGD83_22705, KGD83_26205.
* (6Z,9Z,12Z,15Z,18Z,21Z)-Tetracosahexaenoyl-CoA => (2E,6Z,9Z,12Z,15Z,18Z,21Z)-Tetracosaheptaenoyl-CoA. (6Z,9Z,12Z,15Z,18Z,21Z)-Tetracosahexaenoyl-CoA + Oxygen <=> (2E,6Z,9Z,12Z,15Z,18Z,21Z)-Tetracosaheptaenoyl-CoA + Hydrogen peroxide (R07934, EC 1.3.3.6). Catalysed by acyl-CoA oxidase: KGD83_09510.
* (6Z,9Z,12Z,15Z,18Z)-Tetracosapentaenoyl-CoA => (2E,6Z,9Z,12Z,15Z,18Z)-Tetracosahexaenoyl-CoA. (6Z,9Z,12Z,15Z,18Z)-Tetracosapentaenoyl-CoA + Oxygen <=> (2E,6Z,9Z,12Z,15Z,18Z)-Tetracosahexaenoyl-CoA + Hydrogen peroxide (R07950, EC 1.3.3.6). Catalysed by acyl-CoA oxidase: KGD83_09510.
* N-Acetyl-L-citrulline <=> L-Citrulline. N-Acetyl-L-citrulline + H2O <=> Acetate + L-Citrulline (R09107, EC 3.5.1.16). Catalysed by acetylornithine deacetylase: KGD83_12395.
* Anthraniloyl-CoA <=> 2-Methylquinolin-4-ol. Anthraniloyl-CoA + 2 Malonyl-CoA <=> 2-Methylquinolin-4-ol + 3 CO2 + 3 CoA (R12049, EC 2.3.1.-). Catalysed by acyl carrier protein: KGD83_10845, KGD83_16355.
* Indoleglycerol phosphate <=> Indole. Indoleglycerol phosphate <=> Indole + D-Glyceraldehyde 3-phosphate (R02340, EC 4.2.1.20). Catalysed by tryptophan synthase alpha chain: KGD83_09725; tryptophan synthase beta chain: trpB.
* Protomycinolide IV <=> Mycinamicin VIII. dTDP-D-desosamine + Protomycinolide IV <=> Mycinamicin VIII + dTDP (R10876, EC 2.4.1.-). Catalysed by protomycinolide IV desosaminyltransferase: KGD83_01525, KGD83_01580, KGD83_01600, KGD83_01620, KGD83_01660.
* Acetate <=> Acetyl phosphate. ATP + Acetate <=> ADP + Acetyl phosphate (R00315, EC 2.7.2.1). Catalysed by acetate kinase: KGD83_14565.
* Acetate <=> Acetyl-CoA. ATP + Acetate + CoA <=> AMP + Diphosphate + Acetyl-CoA (R00235, EC 6.2.1.1). Catalysed by acetyl-CoA synthetase: acs (KGD83_00040), KGD83_14550, KGD83_19375, KGD83_23640.
* D-Glucose 1-phosphate <=> UDP-glucose. UTP + D-Glucose 1-phosphate <=> Diphosphate + UDP-glucose (R00289, EC 2.7.7.9). Catalysed by UTP--glucose-1-phosphate uridylyltransferase: galU (KGD83_04820).
* 5,10-Methylenetetrahydrofolate <=> 5-Methyltetrahydrofolate. 5-Methyltetrahydrofolate + NAD+ <=> 5,10-Methylenetetrahydrofolate + NADH + H+ (R07168, EC 1.5.1.54). Catalysed by methylenetetrahydrofolate reductase (NADH): metF (KGD83_10070).
* 2-Oxo-3-hydroxy-4-phosphobutanoate <=> O-Phospho-4-hydroxy-L-threonine. O-Phospho-4-hydroxy-L-threonine + 2-Oxoglutarate <=> 2-Oxo-3-hydroxy-4-phosphobutanoate + L-Glutamate (R05085, EC 2.6.1.52). Catalysed by phosphoserine aminotransferase: KGD83_04395.
* Pyridoxine phosphate <=> Pyridoxal phosphate. Pyridoxine phosphate + Oxygen <=> Hydrogen peroxide + Pyridoxal phosphate (R00278, EC 1.4.3.5). Catalysed by pyridoxamine 5'-phosphate oxidase: pdxH (KGD83_04405), KGD83_11480.
* L-4-Hydroxyphenylglycine + L-Arginine + L-Serine <=> Nocardicin G. 5 ATP + 3 L-4-Hydroxyphenylglycine + L-Arginine + L-Serine + H2O <=> 5 AMP + 5 Diphosphate + Nocardicin G + L-4-Hydroxyphenylglycyl-L-arginine (R10880). Catalysed by MbtH protein: KGD83_03460, KGD83_04025.
* D-Galactonate <=> 2-Dehydro-3-deoxy-D-galactonate. D-Galactonate <=> 2-Dehydro-3-deoxy-D-galactonate + H2O (R03033, EC 4.2.1.6). Catalysed by galactonate dehydratase: dgoD (KGD83_18955).
* 3-Phosphonopyruvate <=> Phosphonoacetaldehyde. 3-Phosphonopyruvate <=> Phosphonoacetaldehyde + CO2 (R04053, EC 4.1.1.82). Catalysed by phosphonopyruvate decarboxylase: aepY (KGD83_08790).
* Thiamin monophosphate <=> Thiamine. Thiamin monophosphate + H2O <=> Thiamine + Orthophosphate (R02135, EC 3.1.3.100). Catalysed by ribosome biogenesis GTPase / thiamine phosphate phosphatase: rsgA (KGD83_04915), rsgA (KGD83_06300).
* 2-trans,6-trans-Farnesal <=> Farnesoic acid. 2-trans,6-trans-Farnesal + NAD+ + H2O <=> Farnesoic acid + NADH + H+ (R08146, EC 1.2.1.3). Catalysed by aldehyde dehydrogenase (NAD+): KGD83_08020, KGD83_09375, KGD83_15920.
* Maleic acid <=> Fumarate (R01087, EC 5.2.1.1). Catalysed by maleate isomerase: KGD83_01390.
* L-Threonine <=> 2-Oxobutanoate. L-Threonine <=> 2-Oxobutanoate + Ammonia (R00996, EC 4.3.1.19). Catalysed by threonine dehydratase: KGD83_16880.
* (Gal)1 (GlcNAc)2 (S)1 <=> (Gal)1 (GlcNAc)1 (S)1. G13074 + H2O <=> G01391 + N-Acetyl-D-glucosamine (R07809, EC 3.2.1.52). Catalysed by hexosaminidase: KGD83_13775, KGD83_22730.
* (Gal)1 (GlcNAc)2 (S)2 <=> (Gal)1 (GlcNAc)1 (S)1. G13073 + H2O <=> G01391 + N-Acetyl-D-glucosamine 6-sulfate (R07810, EC 3.2.1.52). Catalysed by hexosaminidase: KGD83_13775, KGD83_22730.
* L-Cystathionine <=> L-Cysteine. L-Cystathionine + H2O <=> L-Cysteine + Ammonia + 2-Oxobutanoate (R01001, EC 4.4.1.1). Catalysed by cystathionine gamma-lyase: KGD83_24870.
* 7,8-Dihydroneopterin 3'-triphosphate <=> 6-Pyruvoyltetrahydropterin. 7,8-Dihydroneopterin 3'-triphosphate <=> 6-Pyruvoyltetrahydropterin + Triphosphate (R04286, EC 4.2.3.12). Catalysed by 6-pyruvoyltetrahydropterin/6-carboxytetrahydropterin synthase: KGD83_13415.
* 6-Amino-6-deoxyfutalosine <=> Futalosine. 6-Amino-6-deoxyfutalosine + H2O <=> Futalosine + Ammonia (R10695, EC 3.5.4.40). Catalysed by aminodeoxyfutalosine deaminase: KGD83_28300.
* Very-long-chain acyl-CoA <=> Very-long-chain alpha-carboxyacyl-CoA. ATP + Very-long-chain acyl-CoA + HCO3- <=> ADP + Orthophosphate + Very-long-chain alpha-carboxyacyl-CoA (R13256, EC 6.4.1.-). Catalysed by acetyl-CoA/propionyl-CoA/long-chain acyl-CoA carboxylase, biotin carboxylase, biotin carboxyl carrier protein: KGD83_05515; propionyl-CoA/long-chain acyl-CoA carboxylase carboxyl transferase subunit: KGD83_05525; acyl-CoA carboxylase epsilon subunit: KGD83_05520.
* (2R)-3-Sulfolactate <=> 3-Sulfopyruvate. (2R)-3-Sulfolactate + NAD+ <=> 3-Sulfopyruvate + NADH + H+ (R07136, EC 1.1.1.37). Catalysed by malate dehydrogenase: KGD83_21870.
* Sedoheptulose 7-phosphate <=> D-glycero-beta-D-manno-Heptose 7-phosphate (R05645, EC 5.3.1.28). Catalysed by D-sedoheptulose 7-phosphate isomerase: KGD83_17975.
* D-glycero-beta-D-manno-Heptose 1-phosphate <=> ADP-D-glycero-beta-D-manno-heptose. ATP + D-glycero-beta-D-manno-Heptose 1-phosphate <=> Diphosphate + ADP-D-glycero-beta-D-manno-heptose (R05644, EC 2.7.7.70). Catalysed by D-glycero-beta-D-manno-heptose 1-phosphate adenylyltransferase: KGD83_08065.
* Homogentisate <=> 4-Maleylacetoacetate. Homogentisate + Oxygen <=> 4-Maleylacetoacetate (R02519, EC 1.13.11.5). Catalysed by homogentisate 1,2-dioxygenase: KGD83_16810.
* 4-Fumarylacetoacetate <=> Acetoacetate + Fumarate. Acetoacetate + Fumarate <=> 4-Fumarylacetoacetate + H2O (R01364, EC 3.7.1.2). Catalysed by fumarylacetoacetase: fahA (KGD83_16800).
* Propanoyl-CoA <=> Propenoyl-CoA. Propanoyl-CoA + Oxygen <=> Propenoyl-CoA + Hydrogen peroxide (R12356, EC 1.3.3.6). Catalysed by acyl-CoA oxidase: KGD83_09510.
* 3-Oxopropanoate <=> Acetyl-CoA. 3-Oxopropanoate + CoA + NAD+ <=> Acetyl-CoA + CO2 + NADH + H+ (R00705, EC 1.2.1.18, 1.2.1.27). Catalysed by malonate-semialdehyde dehydrogenase (acetylating) / methylmalonate-semialdehyde dehydrogenase: KGD83_06860.
* 3-Oxopropanoate <=> Acetyl-CoA. 3-Oxopropanoate + CoA + NADP+ <=> Acetyl-CoA + CO2 + NADPH + H+ (R00706, EC 1.2.1.18). Catalysed by malonate-semialdehyde dehydrogenase (acetylating) / methylmalonate-semialdehyde dehydrogenase: KGD83_06860.
* L-Ribulose 5-phosphate <=> D-Xylulose 5-phosphate (R05850, EC 5.1.3.4). Catalysed by L-ribulose-5-phosphate 4-epimerase: KGD83_21975.
* dTDP-3,4-dioxo-2,6-dideoxy-D-glucose <=> dTDP-4-oxo-2,6-dideoxy-D-allose. dTDP-3,4-dioxo-2,6-dideoxy-D-glucose + NADPH + H+ <=> dTDP-4-oxo-2,6-dideoxy-D-allose + NADP+ (R11051, EC 1.1.1.-). Catalysed by NDP-hexose C3-ketoreductase / dTDP-4-oxo-2-deoxy-alpha-D-pentos-2-ene 2,3-reductase: KGD83_01570.
